One subsystem of SRR9220227.asm1 (Gibbons-Lab/2021_microbiome_course_data), a genome-scale metabolic model of an organism or community that the file does not name: 5 reactions and 16 genes.
The model file names no subsystems; reactions are grouped by the subsystem or pathway that their identifiers have in BiGG, VMH, KEGG or MetaCyc, so a group may be only a fragment of its pathway.

reaction | equation | compartment | EC | gene rule | PMID
CELLBpts_2 | Cellobiose [extracellular space] + 2 H+ [cytosol] + Phosphoenolpyruvate [cytosol] -> Cellobiose 6 phosphate C12H21O14P [cytosol] + Pyruvate [cytosol] | several | - | k141_701_46 or (k141_701_46 and k141_701_47) or (k141_249_32 and k141_249_34 and k141_701_46) or (k141_249_33 and k141_249_34 and k141_701_45) | -
DACHpts | Diacetylchitobiose [extracellular space] + Phosphoenolpyruvate [cytosol] -> Diacetylchitobiose-6-phosphate [cytosol] + Pyruvate [cytosol] | several | - | k141_249_32 and k141_249_33 and k141_701_47 | -
GLCADpts | Alpha D-glucose [extracellular space] + Phosphoenolpyruvate [cytosol] -> Alpha-D-glucose 6 phosphate [cytosol] + Pyruvate [cytosol] | several | - | k141_335_128 or (k141_270_47 and k141_293_2) or (k141_274_167 and k141_335_128) or (k141_274_167 and k141_456_4) | -
D-sorbitol transport via PEP:Pyr PTS | Phosphoenolpyruvate [cytosol] + D-Sorbitol [extracellular space] -> Pyruvate [cytosol] + D-Sorbitol 6-phosphate [cytosol] | several | - | k141_274_168 or (k141_244_124 and k141_244_125) or (k141_244_124 and k141_244_125 and k141_244_126) | -
TGTpts | Phosphoenolpyruvate [cytosol] + Tagatose [extracellular space] -> Pyruvate [cytosol] + D-Tagatose 6-phosphate [cytosol] | several | - | k141_280_49 | -

Genes: k141_701_46, k141_701_47, k141_249_32, k141_249_34, k141_249_33, k141_701_45, k141_335_128, k141_270_47, k141_293_2, k141_274_167, k141_456_4, k141_274_168, k141_244_124, k141_244_125, k141_244_126, k141_280_49

Subsystem: PEP-dependent transporter